Pyruvate metabolism in Lactobacillus crispatus
Subsystem of Lactobacillus crispatus strain VMC2 (Tjmoutinho/Lactobacillus), a genome-scale metabolic model of Lactobacillus crispatus. It holds 8 reactions and 8 genes.
The model file names no subsystems; reactions are grouped by the subsystem or pathway that their identifiers have in BiGG, VMH, KEGG or MetaCyc, so a group may be only a fragment of its pathway.

1. (R)-Lactate:ferricytochrome-c 2-oxidoreductase, EC 1.1.2.4
   2 Cytochrome c3+ + D-Lactate <-> Pyruvate + 2 H+ + 2 Cytochrome c2+  (cytosol)
   Genes: 47770__SBML_DOT#SBML_DOT__peg_._1671

2. Pyruvate:oxygen 2-oxidoreductase (phosphorylating), EC 1.2.3.3
   O2 + Phosphate + Pyruvate + H+ -> CO2 + H2O2 + Acetylphosphate  (cytosol)
   Genes: 47770__SBML_DOT#SBML_DOT__peg_._1158

3. ATP:pyruvate,water phosphotransferase, EC 2.7.9.2
   H2O + ATP + Pyruvate -> Phosphate + AMP + Phosphoenolpyruvate + 3 H+  (cytosol)
   Genes: 47770__SBML_DOT#SBML_DOT__peg_._562

4. phosphate:oxaloacetate carboxy-lyase (adding phosphate;phosphoenolpyruvate-forming), EC 4.1.1.31
   Phosphate + Oxaloacetate + H+ <-> H2O + CO2 + Phosphoenolpyruvate  (cytosol)
   Genes: 47770__SBML_DOT#SBML_DOT__peg_._1517

5. (R)-Lactate:NAD+ oxidoreductase, EC 1.1.1.28
   NAD + D-Lactate <-> NADH + Pyruvate + H+  (cytosol)
   Genes: 47770__SBML_DOT#SBML_DOT__peg_._1671 or 47770__SBML_DOT#SBML_DOT__peg_._1671

6. (S)-Lactate:ferricytochrome-c 2-oxidoreductase, EC 1.1.2.3
   2 Cytochrome c3+ + L-Lactate <-> Pyruvate + 2 H+ + 2 Cytochrome c2+  (cytosol)
   Genes: 47770__SBML_DOT#SBML_DOT__peg_._1269 or 47770__SBML_DOT#SBML_DOT__peg_._418 or 47770__SBML_DOT#SBML_DOT__peg_._54

7. oxaloacetate carboxy-lyase (pyruvate-forming), EC 1.1.1.38, 1.1.1.40, 4.1.1.112
   Oxaloacetate + H+ -> CO2 + Pyruvate  (cytosol)
   Genes: 47770__SBML_DOT#SBML_DOT__peg_._822

8. 2-Oxopropanal:NADP+ oxidoreductase, EC 1.2.1.49
   H2O + NADP + 2-Oxopropanal -> NADPH + Pyruvate + 2 H+  (cytosol)